Amino sugar and nucleotide sugar metabolism in Bifidobacterium coryneforme
Subsystem of KBase model GCF_000737865.1, a genome-scale metabolic model of Bifidobacterium coryneforme. It holds 6 reactions and 5 genes.
The model file names no subsystems; reactions are grouped by the subsystem or pathway that their identifiers have in BiGG, VMH, KEGG or MetaCyc, so a group may be only a fragment of its pathway.

- NADP + UDP-MurNAc ⇌ NADPH + H+ + UDP-N-acetylglucosamine enolpyruvate in the cytosol. UDP-N-acetylmuramate:NADP+ oxidoreductase (EC 1.1.1.158, 1.3.1.98), encoded by bcor_RS05905. KEGG R03192.
- UDP-N-acetylglucosamine + Phosphoenolpyruvate ⇌ Phosphate + UDP-N-acetylglucosamine enolpyruvate in the cytosol. Phosphoenolpyruvate:UDP-N-acetyl-D-glucosamine 1-carboxyvinyl-transferase (EC 2.5.1.7), encoded by murA [bcor_RS01185]. KEGG R00660.
- Acetyl-CoA + D-Glucosamine1-phosphate → CoA + H+ + N-Acetyl-D-glucosamine1-phosphate in the cytosol. Acetyl-CoA:D-glucosamine-1-phosphate N-acetyltransferase (EC 2.3.1.157), encoded by glmU [bcor_RS02865]. KEGG R05332.
- UTP + N-Acetyl-D-glucosamine1-phosphate ⇌ PPi + UDP-N-acetylglucosamine in the cytosol. UTP:N-acetyl-alpha-D-glucosamine-1-phosphate uridylyltransferase (EC 2.7.7.23), encoded by glmU [bcor_RS02865]. KEGG R00416.
- UDP-N-acetylglucosamine ⇌ UDP-N-acetyl-D-galactosamine in the cytosol. UDP-N-acetyl-D-glucosamine 4-epimerase (EC 5.1.3.2, 5.1.3.7), encoded by galE [bcor_RS05365]. KEGG R00418.
- D-Glucosamine1-phosphate ⇌ D-Glucosamine phosphate in the cytosol. D-Glucosamine 1-phosphate 1,6-phosphomutase (EC 5.4.2.10), encoded by glmM [bcor_RS01735]. KEGG R02060.